ML_bin_9_pep (JianfengLiu1/Biohydrogen_GEMs_iMeta): Arginine and proline metabolism
Organism: an organism or community that the file does not name
18 reactions and 15 genes.
The model file names no subsystems; reactions are grouped by the subsystem or pathway that their identifiers have in BiGG, VMH, KEGG or MetaCyc, so a group may be only a fragment of its pathway.

- 4-Aminobutanoate + 2-Oxoglutarate => L-Glutamate + Succinic semialdehyde in the cytosol. 4-aminobutyrate transaminase (EC 2.6.1.19), encoded by ML_bin_9_GM000595.
- Acetyl-CoA + L-Glutamate => N-Acetyl-L-glutamate + CoA + H+ in the cytosol. N-acetylglutamate synthase (EC 2.3.1.1), encoded by ML_bin_9_GM001156.
- N-Acetyl-L-glutamate + ATP => N-Acetyl-L-glutamyl 5-phosphate + ADP in the cytosol. Acetylglutamate kinase (EC 2.7.2.8), encoded by ML_bin_9_GM001155.
- N-Acetyl-L-glutamate 5-semialdehyde + NADP+ + Phosphate <=> N-Acetyl-L-glutamyl 5-phosphate + H+ + NADPH in the cytosol. N-acetyl-g-glutamyl-phosphate reductase (EC 1.2.1.38), encoded by ML_bin_9_GM001157.
- N2-Acetyl-L-ornithine + 2-Oxoglutarate <=> N-Acetyl-L-glutamate 5-semialdehyde + L-Glutamate in the cytosol. Acetylornithine transaminase (EC 2.6.1.11), no gene assigned.
- ATP + L-Glutamate => ADP + L-Glutamate 5-phosphate in the cytosol. Glutamate 5-kinase (EC 2.7.2.11), encoded by ML_bin_9_GM001865.
- L-Glutamate 5-phosphate + H+ + NADPH => L-Glutamate 5-semialdehyde + NADP+ + Phosphate in the cytosol. Glutamate-5-semialdehyde dehydrogenase (EC 1.2.1.41), encoded by ML_bin_9_GM001866.
- 2-Oxoglutarate + Ornithine <=> L-Glutamate 5-semialdehyde + L-Glutamate in the cytosol. Ornithine transaminase (EC 2.6.1.13), no gene assigned.
- N2-Acetyl-L-ornithine + H2O => Acetate + Ornithine in the cytosol. Acetylornithine deacetylase (EC 3.5.1.14, 3.5.1.16), encoded by ML_bin_9_GM000495.
- Carbamoyl phosphate + Ornithine <=> L-Citrulline + H+ + Phosphate in the cytosol. Ornithine carbamoyltransferase (EC 2.1.3.3), encoded by ML_bin_9_GM001718.
- L-Aspartate + ATP + L-Citrulline => AMP + N(omega)-(L-Arginino)succinate + H+ + Diphosphate in the cytosol. Argininosuccinate synthase (EC 6.3.4.5), encoded by ML_bin_9_GM001717.
- N(omega)-(L-Arginino)succinate <=> L-Arginine + Fumarate in the cytosol. Argininosuccinate lyase (EC 4.3.2.1), encoded by ML_bin_9_GM001716.
- L-Arginine + H+ => Agmatine + CO2 in the cytosol. Arginine decarboxylase (EC 4.1.1.19), encoded by ML_bin_9_GM001581.
- Agmatine + H2O => Putrescine + Urea in the cytosol. Agmatinase (EC 3.5.3.11), encoded by ML_bin_9_GM001094.
- 2-Oxoglutarate + Putrescine => 4-Aminobutanal + L-Glutamate in the cytosol. Putrescine Transaminase (EC 2.6.1.29, 2.6.1.82), encoded by ML_bin_9_GM000595 or ML_bin_9_GM001646.
- H+ + Ornithine => CO2 + Putrescine in the cytosol. Ornithine Decarboxylase (EC 4.1.1.17), encoded by ML_bin_9_GM001581.
- Ornithine => Ammonium + L-Proline in the cytosol. Ornithine cyclodeaminase (EC 4.3.1.12), no gene assigned.
- 2 ATP + L-Glutamine + H2O + Bicarbonate => 2 ADP + Carbamoyl phosphate + L-Glutamate + 2 H+ + Phosphate in the cytosol. Carbamoyl-phosphate synthase (glutamine-hydrolysing) (EC 6.3.5.5), encoded by ML_bin_9_GM001719 or ML_bin_9_GM001720 or (ML_bin_9_GM001719 and ML_bin_9_GM001720).

Genes: ML_bin_9_GM000595, ML_bin_9_GM001155, ML_bin_9_GM001156, ML_bin_9_GM000495, ML_bin_9_GM001094, ML_bin_9_GM001157, ML_bin_9_GM001581, ML_bin_9_GM001716, ML_bin_9_GM001717, ML_bin_9_GM001719, ML_bin_9_GM001720, ML_bin_9_GM001866, ML_bin_9_GM001865, ML_bin_9_GM001718, ML_bin_9_GM001646